Biosynthesis of secondary metabolites - Sagittula sp. P11 (part 1 of 3)
KEGG pathway sagu01110
Organism: Sagittula sp. P11 (Prokaryotes > Bacteria > Alphaproteobacteria > Sagittula)
The steps and any description are KEGG's general ones. This genome's genes are matched to them by orthology.
Class: Pathway map

## Valine/isoleucine biosynthesis, pyruvate => valine / 2-oxobutanoate => isoleucine (module M00019, complete in this genome)
Step 1: Pyruvate <=> (S)-2-Acetolactate. (S)-2-Acetolactate + CO2 <=> 2 Pyruvate (R00226, EC 2.2.1.6). Catalysed by acetolactate synthase I/II/III large subunit: CDO87_02435, CDO87_18550, CDO87_20545, CDO87_26100; acetolactate synthase I/III small subunit: CDO87_20535.
Step 2: (S)-2-Acetolactate <=> 3-Hydroxy-3-methyl-2-oxobutanoic acid (R05071, EC 1.1.1.86). Catalysed by ketol-acid reductoisomerase: CDO87_01515.
Step 3: 3-Hydroxy-3-methyl-2-oxobutanoic acid <=> (R)-2,3-Dihydroxy-3-methylbutanoate. (R)-2,3-Dihydroxy-3-methylbutanoate + NADP+ <=> 3-Hydroxy-3-methyl-2-oxobutanoic acid + NADPH + H+ (R04440, EC 1.1.1.86). Catalysed by ketol-acid reductoisomerase: CDO87_01515.
  Alternative to steps 2-3: (S)-2-Acetolactate => (R)-2,3-Dihydroxy-3-methylbutanoate. (R)-2,3-Dihydroxy-3-methylbutanoate + NADP+ <=> (S)-2-Acetolactate + NADPH + H+ (R04439, EC 1.1.1.86). Catalysed by ketol-acid reductoisomerase: CDO87_01515.
Step 4: (R)-2,3-Dihydroxy-3-methylbutanoate <=> 3-Methyl-2-oxobutanoic acid. (R)-2,3-Dihydroxy-3-methylbutanoate <=> 3-Methyl-2-oxobutanoic acid + H2O (R04441, EC 4.2.1.9). Catalysed by dihydroxy-acid dehydratase: ilvD (CDO87_09330), CDO87_25825.
Step 5: 3-Methyl-2-oxobutanoic acid <=> L-Valine. L-Valine + 2-Oxoglutarate <=> 3-Methyl-2-oxobutanoic acid + L-Glutamate (R01214, EC 2.6.1.42). Catalysed by branched-chain amino acid aminotransferase: CDO87_04640, CDO87_05125.
Step 6: New starting compound: 2-Oxobutanoate <=> (S)-2-Aceto-2-hydroxybutanoate. Pyruvate + 2-Oxobutanoate <=> (S)-2-Aceto-2-hydroxybutanoate + CO2 (R08648, EC 2.2.1.6). Catalysed by acetolactate synthase I/II/III large subunit: CDO87_02435, CDO87_18550, CDO87_20545, CDO87_26100; acetolactate synthase I/III small subunit: CDO87_20535.
Step 7: (S)-2-Aceto-2-hydroxybutanoate <=> (R)-3-Hydroxy-3-methyl-2-oxopentanoate (R05069, EC 1.1.1.86). Catalysed by ketol-acid reductoisomerase: CDO87_01515.
Step 8: (R)-3-Hydroxy-3-methyl-2-oxopentanoate <=> (R)-2,3-Dihydroxy-3-methylpentanoate. (R)-2,3-Dihydroxy-3-methylpentanoate + NADP+ <=> (R)-3-Hydroxy-3-methyl-2-oxopentanoate + NADPH + H+ (R05068, EC 1.1.1.86). Catalysed by ketol-acid reductoisomerase: CDO87_01515.
Step 9: (R)-2,3-Dihydroxy-3-methylpentanoate <=> (S)-3-Methyl-2-oxopentanoic acid. (R)-2,3-Dihydroxy-3-methylpentanoate <=> (S)-3-Methyl-2-oxopentanoic acid + H2O (R05070, EC 4.2.1.9). Catalysed by dihydroxy-acid dehydratase: ilvD, CDO87_25825.
Step 10: (S)-3-Methyl-2-oxopentanoic acid <=> L-Isoleucine. L-Isoleucine + 2-Oxoglutarate <=> (S)-3-Methyl-2-oxopentanoic acid + L-Glutamate (R02199, EC 2.6.1.42). Catalysed by branched-chain amino acid aminotransferase: CDO87_04640, CDO87_05125.

## Histidine biosynthesis, PRPP => histidine (module M00026, complete in this genome)
Step 1: 5-Phospho-alpha-D-ribose 1-diphosphate <=> 1-(5-Phospho-D-ribosyl)-ATP. 1-(5-Phospho-D-ribosyl)-ATP + Diphosphate <=> ATP + 5-Phospho-alpha-D-ribose 1-diphosphate (R01071, EC 2.4.2.17). Catalysed by ATP phosphoribosyltransferase: CDO87_13635; ATP phosphoribosyltransferase regulatory subunit: CDO87_13630.
Step 2: 1-(5-Phospho-D-ribosyl)-ATP <=> Phosphoribosyl-AMP. 1-(5-Phospho-D-ribosyl)-ATP + H2O <=> Phosphoribosyl-AMP + Diphosphate (R04035, EC 3.6.1.31). Catalysed by phosphoribosyl-ATP pyrophosphohydrolase: CDO87_01915.
Step 3: Phosphoribosyl-AMP <=> 5-(5-Phospho-D-ribosylaminoformimino)-1-(5-phosphoribosyl)-imidazole-4-carboxamide. Phosphoribosyl-AMP + H2O <=> 5-(5-Phospho-D-ribosylaminoformimino)-1-(5-phosphoribosyl)-imidazole-4-carboxamide (R04037, EC 3.5.4.19). Catalysed by phosphoribosyl-AMP cyclohydrolase: CDO87_19695.
Step 4: 5-(5-Phospho-D-ribosylaminoformimino)-1-(5-phosphoribosyl)-imidazole-4-carboxamide <=> N-(5'-Phospho-D-1'-ribulosylformimino)-5-amino-1-(5''-phospho-D-ribosyl)-4-imidazolecarboxamide (R04640, EC 5.3.1.16). Catalysed by phosphoribosylformimino-5-aminoimidazole carboxamide ribotide isomerase: hisA (CDO87_01890).
Step 5: N-(5'-Phospho-D-1'-ribulosylformimino)-5-amino-1-(5''-phospho-D-ribosyl)-4-imidazolecarboxamide <=> D-erythro-1-(Imidazol-4-yl)glycerol 3-phosphate. N-(5'-Phospho-D-1'-ribulosylformimino)-5-amino-1-(5''-phospho-D-ribosyl)-4-imidazolecarboxamide + L-Glutamine <=> D-erythro-1-(Imidazol-4-yl)glycerol 3-phosphate + 1-(5'-Phosphoribosyl)-5-amino-4-imidazolecarboxamide + L-Glutamate (R04558, EC 4.3.2.10). Catalysed by imidazole glycerol-phosphate synthase subunit HisF: CDO87_01905; imidazole glycerol-phosphate synthase subunit HisH: hisH (CDO87_01875).
Step 6: D-erythro-1-(Imidazol-4-yl)glycerol 3-phosphate <=> 3-(Imidazol-4-yl)-2-oxopropyl phosphate. D-erythro-1-(Imidazol-4-yl)glycerol 3-phosphate <=> 3-(Imidazol-4-yl)-2-oxopropyl phosphate + H2O (R03457, EC 4.2.1.19). Catalysed by imidazoleglycerol-phosphate dehydratase: CDO87_01860.
Step 7: 3-(Imidazol-4-yl)-2-oxopropyl phosphate <=> L-Histidinol phosphate. L-Histidinol phosphate + 2-Oxoglutarate <=> 3-(Imidazol-4-yl)-2-oxopropyl phosphate + L-Glutamate (R03243, EC 2.6.1.9). Catalysed by histidinol-phosphate aminotransferase: CDO87_09855, CDO87_15815.
Step 8: L-Histidinol phosphate <=> L-Histidinol. L-Histidinol phosphate + H2O <=> L-Histidinol + Orthophosphate (R03013, EC 3.1.3.15). Catalysed by histidinol-phosphatase: hisN (CDO87_22070).
Step 9: L-Histidinol <=> L-Histidinal. L-Histidinol + NAD+ <=> L-Histidinal + NADH + H+ (R03012, EC 1.1.1.23). Catalysed by histidinol dehydrogenase: hisD (CDO87_16175).
Step 10: L-Histidinal <=> L-Histidine. L-Histidinal + H2O + NAD+ <=> L-Histidine + NADH + H+ (R01163, EC 1.1.1.23). Catalysed by histidinol dehydrogenase: hisD.

## Shikimate pathway, phosphoenolpyruvate + erythrose-4P => chorismate (module M00022, complete in this genome)
Step 1: Phosphoenolpyruvate + D-Erythrose 4-phosphate <=> 2-Dehydro-3-deoxy-D-arabino-heptonate 7-phosphate. Phosphoenolpyruvate + D-Erythrose 4-phosphate + H2O <=> 2-Dehydro-3-deoxy-D-arabino-heptonate 7-phosphate + Orthophosphate (R01826, EC 2.5.1.54). Catalysed by 3-deoxy-7-phosphoheptulonate synthase: CDO87_21305.
Step 2: 2-Dehydro-3-deoxy-D-arabino-heptonate 7-phosphate <=> 3-Dehydroquinate. 2-Dehydro-3-deoxy-D-arabino-heptonate 7-phosphate <=> 3-Dehydroquinate + Orthophosphate (R03083, EC 4.2.3.4). Catalysed by 3-dehydroquinate synthase: CDO87_18695.
Step 3: 3-Dehydroquinate <=> 3-Dehydroshikimate. 3-Dehydroquinate <=> 3-Dehydroshikimate + H2O (R03084, EC 4.2.1.10). Catalysed by 3-dehydroquinate dehydratase II: aroQ (CDO87_21215), CDO87_23150, aroQ (CDO87_23485).
Step 4: 3-Dehydroshikimate <=> Shikimate. Shikimate + NADP+ <=> 3-Dehydroshikimate + NADPH + H+ (R02413, EC 1.1.1.25). Catalysed by shikimate dehydrogenase: CDO87_10240.
Step 5: Shikimate <=> Shikimate 3-phosphate. ATP + Shikimate <=> ADP + Shikimate 3-phosphate (R02412, EC 2.7.1.71). Catalysed by shikimate kinase: CDO87_18690.
Step 6: Shikimate 3-phosphate <=> 5-O-(1-Carboxyvinyl)-3-phosphoshikimate. Phosphoenolpyruvate + Shikimate 3-phosphate <=> Orthophosphate + 5-O-(1-Carboxyvinyl)-3-phosphoshikimate (R03460, EC 2.5.1.19). Catalysed by 3-phosphoshikimate 1-carboxyvinyltransferase: aroA (CDO87_07035).
Step 7: 5-O-(1-Carboxyvinyl)-3-phosphoshikimate <=> Chorismate. 5-O-(1-Carboxyvinyl)-3-phosphoshikimate <=> Chorismate + Orthophosphate (R01714, EC 4.2.3.5). Catalysed by chorismate synthase: CDO87_11905.

## Tryptophan biosynthesis, chorismate => tryptophan (module M00023, complete in this genome)
Step 1: Chorismate <=> Anthranilate. Chorismate + Ammonia <=> Anthranilate + Pyruvate + H2O (R00985, EC 4.1.3.27). Catalysed by anthranilate synthase component I: CDO87_21530; anthranilate synthase component II: CDO87_21975. Alternatively: Chorismate + L-Glutamine <=> Anthranilate + Pyruvate + L-Glutamate (R00986, EC 4.1.3.27). Catalysed by anthranilate synthase component I: CDO87_21530; anthranilate synthase component II: CDO87_21975.
Step 2: Anthranilate <=> N-(5-Phospho-D-ribosyl)anthranilate. N-(5-Phospho-D-ribosyl)anthranilate + Diphosphate <=> Anthranilate + 5-Phospho-alpha-D-ribose 1-diphosphate (R01073, EC 2.4.2.18). Catalysed by anthranilate phosphoribosyltransferase: trpD (CDO87_21980).
Step 3: N-(5-Phospho-D-ribosyl)anthranilate <=> 1-(2-Carboxyphenylamino)-1-deoxy-D-ribulose 5-phosphate (R03509, EC 5.3.1.24). Catalysed by phosphoribosylanthranilate isomerase: CDO87_06145.
Step 4: 1-(2-Carboxyphenylamino)-1-deoxy-D-ribulose 5-phosphate <=> Indoleglycerol phosphate. 1-(2-Carboxyphenylamino)-1-deoxy-D-ribulose 5-phosphate <=> Indoleglycerol phosphate + CO2 + H2O (R03508, EC 4.1.1.48). Catalysed by indole-3-glycerol phosphate synthase: CDO87_21990.
Step 5: Indoleglycerol phosphate <=> L-Tryptophan. L-Serine + Indoleglycerol phosphate <=> L-Tryptophan + D-Glyceraldehyde 3-phosphate + H2O (R02722, EC 4.2.1.20). Catalysed by tryptophan synthase alpha chain: CDO87_02910; tryptophan synthase beta chain: trpB (CDO87_02985).

## Leucine biosynthesis, 2-oxoisovalerate => 2-oxoisocaproate (module M00432, complete in this genome)
Step 1: 3-Methyl-2-oxobutanoic acid + Acetyl-CoA <=> alpha-Isopropylmalate. alpha-Isopropylmalate + CoA <=> Acetyl-CoA + 3-Methyl-2-oxobutanoic acid + H2O (R01213, EC 2.3.3.13). Catalysed by 2-isopropylmalate synthase: CDO87_00405, CDO87_10790.
Step 2: alpha-Isopropylmalate <=> (2R,3S)-3-Isopropylmalate. alpha-Isopropylmalate <=> 2-Isopropylmaleate + H2O (R03968, EC 4.2.1.33). Catalysed by 3-isopropylmalate/(R)-2-methylmalate dehydratase large subunit: leuC (CDO87_09725); 3-isopropylmalate/(R)-2-methylmalate dehydratase small subunit: leuD (CDO87_09715). Then: (2R,3S)-3-Isopropylmalate <=> 2-Isopropylmaleate + H2O (R04001, EC 4.2.1.33). Catalysed by 3-isopropylmalate/(R)-2-methylmalate dehydratase large subunit: leuC; 3-isopropylmalate/(R)-2-methylmalate dehydratase small subunit: leuD.
Step 3: (2R,3S)-3-Isopropylmalate => 4-Methyl-2-oxopentanoate. (2R,3S)-3-Isopropylmalate + NAD+ <=> (2S)-2-Isopropyl-3-oxosuccinate + NADH + H+ (R04426, EC 1.1.1.85). Catalysed by 3-isopropylmalate dehydrogenase: leuB (CDO87_09685). Then: 4-Methyl-2-oxopentanoate + CO2 <=> (2S)-2-Isopropyl-3-oxosuccinate (R01652). Non-enzymatic.

## Cysteine biosynthesis, serine => cysteine (module M00021, complete in this genome)
Step 1: L-Serine <=> O-Acetyl-L-serine. L-Serine + Acetyl-CoA <=> O-Acetyl-L-serine + CoA (R00586, EC 2.3.1.30). Catalysed by serine O-acetyltransferase: cysE (CDO87_01065), CDO87_10880, cysE (CDO87_16415).
Step 2: O-Acetyl-L-serine + Hydrogen sulfide <=> L-Cysteine. O-Acetyl-L-serine + Hydrogen sulfide <=> L-Cysteine + Acetate (R00897, EC 2.5.1.47). Catalysed by cysteine synthase: CDO87_00085, CDO87_11930.

## Heme biosynthesis, plants and bacteria, glutamate => heme (module M00121, partly present)
Step 1: L-Glutamate <=> L-Glutamyl-tRNA(Glu). tRNA(Glu) + L-Glutamate + ATP <=> L-Glutamyl-tRNA(Glu) + Diphosphate + AMP (R05578, EC 6.1.1.17). Catalysed by glutamyl-tRNA synthetase: CDO87_09970, CDO87_22015.
Step 2: L-Glutamyl-tRNA(Glu) <=> (S)-4-Amino-5-oxopentanoate. Reaction R04109. No gene is listed for this step.
Step 3: (S)-4-Amino-5-oxopentanoate <=> 5-Aminolevulinate. 5-Aminolevulinate <=> (S)-4-Amino-5-oxopentanoate (R02272, EC 5.4.3.8). Catalysed by glutamate-1-semialdehyde 2,1-aminomutase: CDO87_12390.
Step 4: 5-Aminolevulinate <=> Porphobilinogen. 2 5-Aminolevulinate <=> Porphobilinogen + 2 H2O (R00036, EC 4.2.1.24). Catalysed by porphobilinogen synthase: CDO87_20345.
Step 5: Porphobilinogen <=> Hydroxymethylbilane. 4 Porphobilinogen + H2O <=> Hydroxymethylbilane + 4 Ammonia (R00084, EC 2.5.1.61). Catalysed by hydroxymethylbilane synthase: CDO87_08635.
Step 6: Hydroxymethylbilane <=> Uroporphyrinogen III. Hydroxymethylbilane <=> Uroporphyrinogen III + H2O (R03165, EC 4.2.1.75). Catalysed by uroporphyrinogen-III synthase: CDO87_10710.
Step 7: Uroporphyrinogen III <=> Coproporphyrinogen III. Uroporphyrinogen III <=> Coproporphyrinogen III + 4 CO2 (R03197, EC 4.1.1.37). Catalysed by uroporphyrinogen decarboxylase: CDO87_08630.
Step 8: Coproporphyrinogen III <=> Protoporphyrinogen IX. Coproporphyrinogen III + Oxygen <=> Protoporphyrinogen IX + 2 CO2 + 2 H2O (R03220, EC 1.3.3.3). Catalysed by coproporphyrinogen III oxidase: CDO87_07560. Alternatively: Coproporphyrinogen III + 2 S-Adenosyl-L-methionine <=> Protoporphyrinogen IX + 2 CO2 + 2 L-Methionine + 2 5'-Deoxyadenosine (R06895, EC 1.3.98.3). Catalysed by oxygen-independent coproporphyrinogen III oxidase: hemN (CDO87_04080), hemN (CDO87_23275).
Step 9: Protoporphyrinogen IX => Protoporphyrin. Protoporphyrinogen IX + 3 Acceptor <=> Protoporphyrin + 3 Reduced acceptor (R12605, EC 1.3.99.-). Catalysed by protoporphyrinogen IX oxidase: CDO87_11075.
Step 10: Protoporphyrin <=> Heme. Protoporphyrin + Fe2+ <=> Heme + 2 H+ (R00310, EC 4.98.1.1). Catalysed by protoporphyrin/coproporphyrin ferrochelatase: CDO87_10060.

## Photorespiration (module M00532, partly present)
Step 1: D-Ribulose 1,5-bisphosphate <=> 2-Phosphoglycolate + 3-Phospho-D-glycerate. Reaction R03140. No gene is listed for this step.
Step 2: 2-Phosphoglycolate <=> Glycolate. 2-Phosphoglycolate + H2O <=> Glycolate + Orthophosphate (R01334, EC 3.1.3.18). Catalysed by phosphoglycolate phosphatase: gph (CDO87_04240), CDO87_07810, CDO87_14680, CDO87_18740.
Step 3: Glycolate + Oxygen <=> Glyoxylate + Hydrogen peroxide (R00475, EC 1.1.3.15). Catalysed by glycolate dehydrogenase FAD-linked subunit: CDO87_11070; glycolate dehydrogenase FAD-binding subunit: CDO87_11065; glycolate dehydrogenase iron-sulfur subunit: CDO87_11055.
Step 4: Hydrogen peroxide <=> Oxygen. 2 Hydrogen peroxide <=> Oxygen + 2 H2O (R00009, EC 1.11.1.6). Catalysed by catalase: CDO87_21905.
Step 5: From the product of step 3: Glyoxylate + L-Glutamate <=> 2-Oxoglutarate + Glycine. Glycine + 2-Oxoglutarate <=> Glyoxylate + L-Glutamate (R00372, EC 2.6.1.44, 2.6.1.-). Catalysed by alanine-glyoxylate transaminase / serine-glyoxylate transaminase / serine-pyruvate transaminase: CDO87_02415, CDO87_15500, CDO87_15805; 2-aminoadipate transaminase: CDO87_02360.
  Alternative to step 5: Glyoxylate => Glycine. L-Alanine + Glyoxylate <=> Pyruvate + Glycine (R00369, EC 2.6.1.44, 2.6.1.-). Catalysed by alanine-glyoxylate transaminase / serine-glyoxylate transaminase / serine-pyruvate transaminase: CDO87_02415, CDO87_15500, CDO87_15805; 2-aminoadipate transaminase: CDO87_02360.
Step 6: Glycine <=> L-Serine. 5,10-Methylenetetrahydrofolate + Glycine + H2O <=> Tetrahydrofolate + L-Serine (R00945, EC 2.1.2.1). Catalysed by glycine hydroxymethyltransferase: glyA (CDO87_05785).
Step 7: L-Serine + Glyoxylate <=> Hydroxypyruvate + Glycine (R00588, EC 2.6.1.45). Catalysed by alanine-glyoxylate transaminase / serine-glyoxylate transaminase / serine-pyruvate transaminase: CDO87_02415, CDO87_15500, CDO87_15805.
Step 8: Hydroxypyruvate <=> D-Glycerate. D-Glycerate + NAD+ <=> Hydroxypyruvate + NADH + H+ (R01388, EC 1.1.1.26, 1.1.1.81). Catalysed by glyoxylate reductase: CDO87_10760; glyoxylate/hydroxypyruvate reductase: CDO87_04230, CDO87_22280. Alternatively: D-Glycerate + NADP+ <=> Hydroxypyruvate + NADPH + H+ (R01392, EC 1.1.1.79, 1.1.1.81). Catalysed by glyoxylate/hydroxypyruvate reductase: CDO87_04230, CDO87_22280.
Step 9: D-Glycerate <=> 3-Phospho-D-glycerate. Reaction R01514. No gene is listed for this step.
Step 10: From the product of step 7: Glycine <=> Ammonia. Glycine + Tetrahydrofolate + NAD+ <=> 5,10-Methylenetetrahydrofolate + Ammonia + CO2 + NADH + H+ (R01221, EC 1.4.1.27). Catalysed by glycine cleavage system P protein (glycine dehydrogenase): gcvP (CDO87_09965); dihydrolipoyl dehydrogenase: lpdA (CDO87_00215), lpdA (CDO87_04480), lpdA (CDO87_09230), CDO87_26255; glycine cleavage system T protein (aminomethyltransferase): gcvT (CDO87_09505); glycine cleavage system H protein: gcvH (CDO87_09510).

## Riboflavin biosynthesis, plants and bacteria, GTP => riboflavin/FMN/FAD (module M00125, partly present)
Step 1: GTP <=> 2,5-Diamino-6-(5-phospho-D-ribosylamino)pyrimidin-4(3H)-one. GTP + 4 H2O <=> Formate + 2,5-Diamino-6-(5-phospho-D-ribosylamino)pyrimidin-4(3H)-one + 2 Orthophosphate (R00425, EC 3.5.4.25). Catalysed by GTP cyclohydrolase II: ribA (CDO87_04700); 3,4-dihydroxy 2-butanone 4-phosphate synthase / GTP cyclohydrolase II: ribB (CDO87_16280).
Step 2: 2,5-Diamino-6-(5-phospho-D-ribosylamino)pyrimidin-4(3H)-one <=> 5-Amino-6-(5'-phosphoribosylamino)uracil. 2,5-Diamino-6-(5-phospho-D-ribosylamino)pyrimidin-4(3H)-one + H2O <=> 5-Amino-6-(5'-phosphoribosylamino)uracil + Ammonia (R03459, EC 3.5.4.26). Catalysed by diaminohydroxyphosphoribosylaminopyrimidine deaminase / 5-amino-6-(5-phosphoribosylamino)uracil reductase: ribD (CDO87_03895).
Step 3: 5-Amino-6-(5'-phosphoribosylamino)uracil <=> 5-Amino-6-(5'-phospho-D-ribitylamino)uracil. 5-Amino-6-(5'-phospho-D-ribitylamino)uracil + NADP+ <=> 5-Amino-6-(5'-phosphoribosylamino)uracil + NADPH + H+ (R03458, EC 1.1.1.193). Catalysed by diaminohydroxyphosphoribosylaminopyrimidine deaminase / 5-amino-6-(5-phosphoribosylamino)uracil reductase: ribD.
Step 4: 5-Amino-6-(5'-phospho-D-ribitylamino)uracil <=> 5-Amino-6-(1-D-ribitylamino)uracil. Reaction R07280. No gene is listed for this step.
Step 5: New starting compound: D-Ribulose 5-phosphate <=> L-3,4-Dihydroxybutan-2-one 4-phosphate. D-Ribulose 5-phosphate <=> L-3,4-Dihydroxybutan-2-one 4-phosphate + Formate (R07281, EC 4.1.99.12). Catalysed by 3,4-dihydroxy 2-butanone 4-phosphate synthase / GTP cyclohydrolase II: ribB.
Step 6: 5-Amino-6-(1-D-ribitylamino)uracil + L-3,4-Dihydroxybutan-2-one 4-phosphate <=> 6,7-Dimethyl-8-(D-ribityl)lumazine. 5-Amino-6-(1-D-ribitylamino)uracil + L-3,4-Dihydroxybutan-2-one 4-phosphate <=> 6,7-Dimethyl-8-(D-ribityl)lumazine + 2 H2O + Orthophosphate (R04457, EC 2.5.1.78). Catalysed by 6,7-dimethyl-8-ribityllumazine synthase: CDO87_16285, CDO87_20980.
Step 7: 6,7-Dimethyl-8-(D-ribityl)lumazine <=> Riboflavin. 2 6,7-Dimethyl-8-(D-ribityl)lumazine <=> Riboflavin + 5-Amino-6-(1-D-ribitylamino)uracil (R00066, EC 2.5.1.9). Catalysed by riboflavin synthase: CDO87_03875.
Step 8: Riboflavin <=> FMN. ATP + Riboflavin <=> ADP + FMN (R00549, EC 2.7.1.26). Catalysed by riboflavin kinase / FMN adenylyltransferase: ribF (CDO87_06215), CDO87_25970.
Step 9: FMN <=> FAD. ATP + FMN <=> Diphosphate + FAD (R00161, EC 2.7.7.2). Catalysed by riboflavin kinase / FMN adenylyltransferase: ribF, CDO87_25970.

## C5 isoprenoid biosynthesis, non-mevalonate pathway (module M00096, partly present)
Step 1: D-Glyceraldehyde 3-phosphate + Pyruvate <=> 1-Deoxy-D-xylulose 5-phosphate. Pyruvate + D-Glyceraldehyde 3-phosphate <=> 1-Deoxy-D-xylulose 5-phosphate + CO2 (R05636, EC 2.2.1.7). Catalysed by 1-deoxy-D-xylulose-5-phosphate synthase: dxs (CDO87_04610).
Step 2: 1-Deoxy-D-xylulose 5-phosphate <=> 2-C-Methyl-D-erythritol 4-phosphate. 2-C-Methyl-D-erythritol 4-phosphate + NADP+ <=> 1-Deoxy-D-xylulose 5-phosphate + NADPH + H+ (R05688, EC 1.1.1.267). Catalysed by 1-deoxy-D-xylulose-5-phosphate reductoisomerase: CDO87_19870.
Step 3: 2-C-Methyl-D-erythritol 4-phosphate <=> 4-(Cytidine 5'-diphospho)-2-C-methyl-D-erythritol. 2-C-Methyl-D-erythritol 4-phosphate + CTP <=> 4-(Cytidine 5'-diphospho)-2-C-methyl-D-erythritol + Diphosphate (R05633, EC 2.7.7.60). Catalysed by 2-C-methyl-D-erythritol 4-phosphate cytidylyltransferase / 2-C-methyl-D-erythritol 2,4-cyclodiphosphate synthase: CDO87_21845.
Step 4: 4-(Cytidine 5'-diphospho)-2-C-methyl-D-erythritol <=> 2-Phospho-4-(cytidine 5'-diphospho)-2-C-methyl-D-erythritol. 4-(Cytidine 5'-diphospho)-2-C-methyl-D-erythritol + ATP <=> 2-Phospho-4-(cytidine 5'-diphospho)-2-C-methyl-D-erythritol + ADP (R05634, EC 2.7.1.148). Catalysed by 4-diphosphocytidyl-2-C-methyl-D-erythritol kinase: CDO87_13010.
Step 5: 2-Phospho-4-(cytidine 5'-diphospho)-2-C-methyl-D-erythritol <=> 2-C-Methyl-D-erythritol 2,4-cyclodiphosphate. 2-Phospho-4-(cytidine 5'-diphospho)-2-C-methyl-D-erythritol <=> 2-C-Methyl-D-erythritol 2,4-cyclodiphosphate + CMP (R05637, EC 4.6.1.12). Catalysed by 2-C-methyl-D-erythritol 4-phosphate cytidylyltransferase / 2-C-methyl-D-erythritol 2,4-cyclodiphosphate synthase: CDO87_21845.
Step 6: 2-C-Methyl-D-erythritol 2,4-cyclodiphosphate <=> 1-Hydroxy-2-methyl-2-butenyl 4-diphosphate. 2-C-Methyl-D-erythritol 2,4-cyclodiphosphate + 2 Reduced ferredoxin <=> 1-Hydroxy-2-methyl-2-butenyl 4-diphosphate + H2O + 2 Oxidized ferredoxin (R08689, EC 1.17.7.1). Catalysed by (E)-4-hydroxy-3-methylbut-2-enyl-diphosphate synthase: CDO87_20460. Alternatively: 1-Hydroxy-2-methyl-2-butenyl 4-diphosphate + H2O + Oxidized flavodoxin <=> 2-C-Methyl-D-erythritol 2,4-cyclodiphosphate + Reduced flavodoxin (R10859, EC 1.17.7.3). Catalysed by (E)-4-hydroxy-3-methylbut-2-enyl-diphosphate synthase: CDO87_20460.
Step 7: 1-Hydroxy-2-methyl-2-butenyl 4-diphosphate <=> Isopentenyl diphosphate. 1-Hydroxy-2-methyl-2-butenyl 4-diphosphate + 2 Reduced ferredoxin + 2 H+ <=> Isopentenyl diphosphate + 2 Oxidized ferredoxin + H2O (R05884, EC 1.17.7.4). Catalysed by 4-hydroxy-3-methylbut-2-en-1-yl diphosphate reductase: CDO87_06395.
Step 8: Isopentenyl diphosphate <=> Dimethylallyl diphosphate. Reaction R01123. No gene is listed for this step.

## Lysine biosynthesis, DAP aminotransferase pathway, aspartate => lysine (module M00527, partly present)
Step 1: L-Aspartate <=> 4-Phospho-L-aspartate. ATP + L-Aspartate <=> ADP + 4-Phospho-L-aspartate (R00480, EC 2.7.2.4). Catalysed by aspartate kinase: CDO87_12125, CDO87_16150.
Step 2: 4-Phospho-L-aspartate <=> L-Aspartate 4-semialdehyde. L-Aspartate 4-semialdehyde + Orthophosphate + NADP+ <=> 4-Phospho-L-aspartate + NADPH + H+ (R02291, EC 1.2.1.11). Catalysed by aspartate-semialdehyde dehydrogenase: CDO87_08960.
Step 3: L-Aspartate 4-semialdehyde <=> (2S,4S)-4-Hydroxy-2,3,4,5-tetrahydrodipicolinate. L-Aspartate 4-semialdehyde + Pyruvate <=> (2S,4S)-4-Hydroxy-2,3,4,5-tetrahydrodipicolinate + H2O (R10147, EC 4.3.3.7). Catalysed by 4-hydroxy-tetrahydrodipicolinate synthase: CDO87_04920, CDO87_12050.
Step 4: (2S,4S)-4-Hydroxy-2,3,4,5-tetrahydrodipicolinate <=> 2,3,4,5-Tetrahydrodipicolinate. 2,3,4,5-Tetrahydrodipicolinate + NAD+ + H2O <=> (2S,4S)-4-Hydroxy-2,3,4,5-tetrahydrodipicolinate + NADH + H+ (R04198, EC 1.17.1.8). Catalysed by 4-hydroxy-tetrahydrodipicolinate reductase: CDO87_04975. Alternatively: 2,3,4,5-Tetrahydrodipicolinate + NADP+ + H2O <=> (2S,4S)-4-Hydroxy-2,3,4,5-tetrahydrodipicolinate + NADPH + H+ (R04199, EC 1.17.1.8). Catalysed by 4-hydroxy-tetrahydrodipicolinate reductase: CDO87_04975.
Step 5: 2,3,4,5-Tetrahydrodipicolinate <=> LL-2,6-Diaminoheptanedioate. Reaction R07613. No gene is listed for this step.
Step 6: LL-2,6-Diaminoheptanedioate <=> meso-2,6-Diaminoheptanedioate (R02735, EC 5.1.1.7). Catalysed by diaminopimelate epimerase: CDO87_07420.
Step 7: meso-2,6-Diaminoheptanedioate <=> L-Lysine. meso-2,6-Diaminoheptanedioate <=> L-Lysine + CO2 (R00451, EC 4.1.1.20). Catalysed by diaminopimelate decarboxylase: CDO87_02605, lysA (CDO87_09815).

## Siroheme biosynthesis, glutamyl-tRNA => siroheme (module M00846, partly present)
Step 1: L-Glutamyl-tRNA(Glu) <=> (S)-4-Amino-5-oxopentanoate. Reaction R04109. No gene is listed for this step.
Step 2: (S)-4-Amino-5-oxopentanoate <=> 5-Aminolevulinate. Reaction R02272 (CDO87_12390), as in step 3 of module M00121.
Step 3: 5-Aminolevulinate <=> Porphobilinogen. Reaction R00036 (CDO87_20345), as in step 4 of module M00121.
Step 4: Porphobilinogen <=> Hydroxymethylbilane. Reaction R00084 (CDO87_08635), as in step 5 of module M00121.
Step 5: Hydroxymethylbilane <=> Uroporphyrinogen III. Reaction R03165 (CDO87_10710), as in step 6 of module M00121.
Step 6: Uroporphyrinogen III <=> Precorrin 2. 2 S-Adenosyl-L-methionine + Uroporphyrinogen III <=> 2 S-Adenosyl-L-homocysteine + Precorrin 2 (R03194, EC 2.1.1.107). Catalysed by uroporphyrin-III C-methyltransferase / precorrin-2 dehydrogenase / sirohydrochlorin ferrochelatase: cobA (CDO87_03125), cobA (CDO87_19540); uroporphyrin-III C-methyltransferase: cobA (CDO87_15475).
Step 7: Precorrin 2 <=> Sirohydrochlorin. Precorrin 2 + NAD+ <=> Sirohydrochlorin + NADH + H+ (R03947, EC 1.3.1.76). Catalysed by uroporphyrin-III C-methyltransferase / precorrin-2 dehydrogenase / sirohydrochlorin ferrochelatase: cobA.
Step 8: Sirohydrochlorin <=> Siroheme. Siroheme + 2 H+ <=> Fe2+ + Sirohydrochlorin (R02864, EC 4.99.1.4). Catalysed by uroporphyrin-III C-methyltransferase / precorrin-2 dehydrogenase / sirohydrochlorin ferrochelatase: cobA.

## Glyoxylate cycle (module M00012, partly present)
Step 1: Acetyl-CoA + Oxaloacetate <=> Citrate. Citrate + CoA <=> Acetyl-CoA + H2O + Oxaloacetate (R00351, EC 2.3.3.1). Catalysed by citrate synthase: CDO87_14815, gltA (CDO87_22020), CDO87_24210, CDO87_24345.
Step 2: Citrate <=> cis-Aconitate. Citrate <=> cis-Aconitate + H2O (R01325, EC 4.2.1.3). Catalysed by aconitate hydratase: acnA (CDO87_18465).
Step 3: cis-Aconitate <=> Isocitrate. Isocitrate <=> cis-Aconitate + H2O (R01900, EC 4.2.1.3). Catalysed by aconitate hydratase: acnA.
Step 4: Isocitrate <=> Glyoxylate. Reaction R00479. No gene is listed for this step.
Step 5: Acetyl-CoA + Glyoxylate <=> (S)-Malate. (S)-Malate + CoA <=> Acetyl-CoA + H2O + Glyoxylate (R00472, EC 2.3.3.9). Catalysed by malate synthase: CDO87_10730.
Step 6: (S)-Malate <=> Oxaloacetate. (S)-Malate + NAD+ <=> Oxaloacetate + NADH + H+ (R00342, EC 1.1.1.37). Catalysed by malate dehydrogenase: mdh (CDO87_04405).

## Ubiquinone biosynthesis, prokaryotes, chorismate (+ polyprenyl-PP) => ubiquinol (module M00117, partly present)
Step 1: Chorismate <=> 4-Hydroxybenzoate. Reaction R01302. No gene is listed for this step.
Step 2: 4-Hydroxybenzoate + all-trans-Polyprenyl diphosphate <=> 4-Hydroxy-3-polyprenylbenzoate. all-trans-Polyprenyl diphosphate + 4-Hydroxybenzoate <=> 4-Hydroxy-3-polyprenylbenzoate + Diphosphate (R05000, EC 2.5.1.39). Catalysed by 4-hydroxybenzoate polyprenyltransferase: CDO87_04875.
Step 3: 4-Hydroxy-3-polyprenylbenzoate <=> 2-Polyprenylphenol. Reaction R04985. No gene is listed for this step.
